Dyadobacter_sp_SG02 (AuReMe/HoloInteract): inosine-5'-phosphate biosynthesis II
Organism: Dyadobacter sp. SG02
5 reactions and 5 genes.

1. phosphoribosylaminoimidazole carboxylase
   5-amino-1-(5-phospho-D-ribosyl)imidazole-4-carboxylate + 2 H+ <=> 5-amino-1-(5-phospho-β-D-ribosyl)imidazole + CO2  (cytosol)
   Genes: (BMW93_RS23655) or (BMW93_RS23650)

2. bifunctional phosphoribosylaminoimidazolecarboxamide formyltransferase/IMP cyclohydrolase
   IMP + H2O <=> 5-formamido-1-(5-phospho-D-ribosyl)-imidazole-4-carboxamide  (cytosol)
   Genes: BMW93_RS08080

3. bifunctional phosphoribosylaminoimidazolecarboxamide formyltransferase/IMP cyclohydrolase
   an N10-formyltetrahydrofolate + 5-amino-1-(5-phospho-D-ribosyl)imidazole-4-carboxamide <=> a tetrahydrofolate + 5-formamido-1-(5-phospho-D-ribosyl)-imidazole-4-carboxamide  (cytosol)
   Genes: BMW93_RS08080

4. phosphoribosylaminoimidazolesuccinocarboxamide synthase
   ATP + 5-amino-1-(5-phospho-D-ribosyl)imidazole-4-carboxylate + L-aspartate => H+ + ADP + phosphate + 5'-phosphoribosyl-4-(N-succinocarboxamide)-5-aminoimidazole  (cytosol)
   Genes: BMW93_RS24770

5. adenylosuccinate lyase
   5'-phosphoribosyl-4-(N-succinocarboxamide)-5-aminoimidazole => fumarate + 5-amino-1-(5-phospho-D-ribosyl)imidazole-4-carboxamide  (cytosol)
   Genes: BMW93_RS29175

Genes: BMW93_RS29175, BMW93_RS08080, BMW93_RS23655, BMW93_RS23650, BMW93_RS24770